Organism: Rattus norvegicus
Category: Metabolic
Propagated by homology from PW017760

Description:
A triglyceride (TG, triacylglycerol, TAG, or triacylglyceride) is an ester derived from glycerol and three fatty acids. Triglycerides are the main constituents of body fat in humans and other animals, as well as vegetable fat. They are also present in the blood to enable the bidirectional transference of adipose fat and blood glucose from the liver, and are a major component of human skin oils. (Wikipedia) De novo biosynthesis of triglycerides is also known as the phosphatidic acid pathway, and it is mainly associated with the liver and adipose tissue. All membrane-localized enzymes are coloured dark green in the image. First, dihydroxyacetone phosphate (or glycerone phosphate) from glycolysis is used by the cytosolic enzyme glycerol-3-phosphate dehydrogenase [NAD(+)] to synthesize sn-glycerol 3-phosphate. Second, the mitochondrial outer membrane enzyme glycerol-3-phosphate acyltransferase esterifies an acyl-group to the sn-1 position of sn-glycerol 3-phosphate to form 1-acyl-sn-glycerol 3-phosphate (lysophosphatidic acid or LPA). The next three steps are localized to the endoplasmic reticulum membrane. The enzyme 1-acyl-sn-glycerol-3-phosphate acyltransferase converts LPA into phosphatidic acid (1,2-diacyl-sn-glycerol 3-phosphate) by esterifying an acyl-group to the sn-2 position of the glycerol backbone. Next, magnesium-dependent phosphatidate phosphatase catalyzes the conversion of phosphatidic acid into diacylglycerol. Last, the enzyme diacylglycerol O-acyltransferase synthesizes triacylglycerol from diacylglycerol and a fatty acyl-CoA.

Proteins:
Glycerol-3-phosphate dehydrogenase [NAD(+)], cytoplasmic (Gpd1, Q5I0F4)

Metabolites:
Clupanodonoyl-CoA; Coenzyme A; DG(14:0/22:5(7Z,10Z,13Z,16Z,19Z)/0:0); Dihydroxyacetone phosphate; Glycerol 3-phosphate; Hydrogen Ion; LysoPA(14:0/0:0); NAD; NADH; PA(14:0/22:5(7Z,10Z,13Z,16Z,19Z)); Phosphate; Tetradecanoyl-CoA ; TG(14:0/22:5(7Z,10Z,13Z,16Z,19Z)/18:3(6Z,9Z,12Z)); Water; γ-Linolenoyl-CoA

Reactions among these elements:
1. Dihydroxyacetone phosphate + NADH => Glycerol 3-phosphate + NAD; catalysed by Glycerol-3-phosphate dehydrogenase [NAD(+)], cytoplasmic
2. Tetradecanoyl-CoA  + Glycerol 3-phosphate => Coenzyme A + LysoPA(14:0/0:0); catalysed by Glycerol-3-phosphate acyltransferase (Gpat2), glycerol-3-phosphate acyltransferase
3. LysoPA(14:0/0:0) + Clupanodonoyl-CoA => Coenzyme A + PA(14:0/22:5(7Z,10Z,13Z,16Z,19Z)); catalysed by 1-Acyl-sn-glycerol-3-phosphate acyltransferase
4. PA(14:0/22:5(7Z,10Z,13Z,16Z,19Z)) + Water => DG(14:0/22:5(7Z,10Z,13Z,16Z,19Z)/0:0) + Phosphate; catalysed by Phosphatidate phosphatase
5. DG(14:0/22:5(7Z,10Z,13Z,16Z,19Z)/0:0) + γ-Linolenoyl-CoA => TG(14:0/22:5(7Z,10Z,13Z,16Z,19Z)/18:3(6Z,9Z,12Z)) + Coenzyme A; catalysed by Diacylglycerol O-acyltransferase

Pathway: De Novo Triacylglycerol Biosynthesis TG(14:0/22:5(7Z,10Z,13Z,16Z,19Z)/18:3(6Z,9Z,12Z)) (PW169346)